Pathway: Nucleotide metabolism - Antechinus flavipes (yellow-footed antechinus)
KEGG pathway afz01232
Organism: Antechinus flavipes (yellow-footed antechinus) (Eukaryotes > Animals > Mammals > other Metatheria)
The steps and any description are KEGG's general ones. This genome's genes are matched to them by orthology.
Class: Pathway map

Deoxyribonucleotide biosynthesis, ADP/GDP/CDP/UDP => dATP/dGTP/dCTP/dUTP (module M00053, complete in this genome)
1) ADP => dADP. dADP + Thioredoxin disulfide + H2O <=> Thioredoxin + ADP (R02017, EC 1.17.4.1). Catalysed by ribonucleoside-diphosphate reductase subunit M1: RRM1 (127555272); ribonucleoside-diphosphate reductase subunit M2: RRM2B (127544345), RRM2 (127548691).
2) dADP <=> dATP. ATP + dADP <=> ADP + dATP (R01137, EC 2.7.4.6). Catalysed by nucleoside-diphosphate kinase: NME6 (127539008), NME4 (127542955), NME3 (127543396), 127560046, 127560047, NME7 (127562931), 127564258; adenylate/nucleoside-diphosphate kinase: AK9 (127561519).
3) New starting compound: GDP => dGDP. dGDP + Thioredoxin disulfide + H2O <=> GDP + Thioredoxin (R02019, EC 1.17.4.1). Catalysed by ribonucleoside-diphosphate reductase subunit M1: RRM1; ribonucleoside-diphosphate reductase subunit M2: RRM2B, RRM2.
4) dGDP <=> dGTP. ATP + dGDP <=> ADP + dGTP (R01857, EC 2.7.4.6). Catalysed by nucleoside-diphosphate kinase: NME6, NME4, NME3, 127560046, 127560047, NME7, 127564258; adenylate/nucleoside-diphosphate kinase: AK9.
5) New starting compound: CDP => dCDP. dCDP + Thioredoxin disulfide + H2O <=> Thioredoxin + CDP (R02024, EC 1.17.4.1). Catalysed by ribonucleoside-diphosphate reductase subunit M1: RRM1; ribonucleoside-diphosphate reductase subunit M2: RRM2B, RRM2.
6) dCDP <=> dCTP. ATP + dCDP <=> ADP + dCTP (R02326, EC 2.7.4.6). Catalysed by nucleoside-diphosphate kinase: NME6, NME4, NME3, 127560046, 127560047, NME7, 127564258; adenylate/nucleoside-diphosphate kinase: AK9.
7) New starting compound: UDP <=> dUDP. dUDP + Thioredoxin disulfide + H2O <=> Thioredoxin + UDP (R02018, EC 1.17.4.1). Catalysed by ribonucleoside-diphosphate reductase subunit M1: RRM1; ribonucleoside-diphosphate reductase subunit M2: RRM2B, RRM2.
8) dUDP <=> dUTP. ATP + dUDP <=> ADP + dUTP (R02331, EC 2.7.4.6). Catalysed by nucleoside-diphosphate kinase: NME6, NME4, NME3, 127560046, 127560047, NME7, 127564258; adenylate/nucleoside-diphosphate kinase: AK9.

Adenine ribonucleotide degradation, AMP => Urate (module M00958, complete in this genome)
1) AMP => IMP. AMP + H2O <=> IMP + Ammonia (R00181, EC 3.5.4.6). Catalysed by AMP deaminase: AMPD3 (127540185).
2) IMP => Inosine. IMP + H2O <=> Inosine + Orthophosphate (R01126, EC 3.1.3.5). Catalysed by 5'-nucleotidase: 127541933, 127546299, NT5DC4 (127547606), NT5C2 (127551535), NT5C1A (127555463), NT5C (127560483), NT5M (127562101); 5'-nucleotidase: NT5E (127561970).
3) From the substrate of step 1: AMP => Adenosine. AMP + H2O <=> Adenosine + Orthophosphate (R00183, EC 3.1.3.5). Catalysed by 5'-nucleotidase: 127541933, 127546299, NT5DC4, NT5C2, NT5C1A, NT5C, NT5M; 5'-nucleotidase: NT5E.
4) Adenosine => Inosine. Adenosine + H2O <=> Inosine + Ammonia (R01560, EC 3.5.4.4). Catalysed by adenosine deaminase: ADA (127548864); purine-nucleoside/S-methyl-5'-thioadenosine phosphorylase / adenosine deaminase: LACC1 (127553260); adenosine deaminase CECR1: ADA2 (127564228).
5) Inosine <=> Hypoxanthine. Inosine + Orthophosphate <=> Hypoxanthine + alpha-D-Ribose 1-phosphate (R01863, EC 2.4.2.1). Catalysed by purine-nucleoside phosphorylase: PNP (127549140); purine-nucleoside/S-methyl-5'-thioadenosine phosphorylase / adenosine deaminase: LACC1.
6) Hypoxanthine => Xanthine. Hypoxanthine + NAD+ + H2O <=> Xanthine + NADH + H+ (R01768, EC 1.17.1.4). Catalysed by xanthine dehydrogenase/oxidase: XDH (127548630). Alternatively: Hypoxanthine + Oxygen + H2O <=> Xanthine + Hydrogen peroxide (R01769, EC 1.17.3.2). Catalysed by xanthine dehydrogenase/oxidase: XDH.
7) Xanthine => Urate. Xanthine + NAD+ + H2O <=> Urate + NADH + H+ (R02103, EC 1.17.1.4). Catalysed by xanthine dehydrogenase/oxidase: XDH. Alternatively: Xanthine + H2O + Oxygen <=> Urate + Hydrogen peroxide (R02107, EC 1.17.3.2). Catalysed by xanthine dehydrogenase/oxidase: XDH.

Pyrimidine deoxyribonucleotide biosynthesis, UDP => dTTP (module M00938, complete in this genome)
1) UDP <=> dUDP. Reaction R02018 (RRM1, RRM2B, RRM2), as in step 7 of module M00053.
2) dUDP <=> dUTP. Reaction R02331 (NME6, NME4, NME3, 127560046, 127560047, NME7, 127564258, AK9), as in step 8 of module M00053.
3) dUTP => dUMP. dUTP + H2O <=> dUMP + Diphosphate (R02100, EC 3.6.1.23). Catalysed by dUTP diphosphatase: DUT (127551128).
4) dUMP => dTMP. dUMP + 5,10-Methylenetetrahydrofolate <=> Dihydrofolate + dTMP (R02101, EC 2.1.1.45). Catalysed by thymidylate synthase: TYMS (127543974).
5) dTMP => dTDP. ATP + dTMP <=> ADP + dTDP (R02094, EC 2.7.4.9). Catalysed by dTMP kinase: DTYMK (127558343).
6) dTDP <=> dTTP. ATP + dTDP <=> ADP + dTTP (R02093, EC 2.7.4.6). Catalysed by nucleoside-diphosphate kinase: NME6, NME4, NME3, 127560046, 127560047, NME7, 127564258; adenylate/nucleoside-diphosphate kinase: AK9.

Pyrimidine ribonucleotide biosynthesis, UMP => UDP/UTP,CDP/CTP (module M00052, complete in this genome)
1) UMP <=> UDP. ATP + UMP <=> ADP + UDP (R00158, EC 2.7.4.14). Catalysed by UMP-CMP kinase: CMPK1 (127563358); UMP-CMP kinase 2, mitochondrial: CMPK2 (127548599).
2) UDP <=> UTP. ATP + UDP <=> ADP + UTP (R00156, EC 2.7.4.6). Catalysed by nucleoside-diphosphate kinase: NME6, NME4, NME3, 127560046, 127560047, NME7, 127564258; adenylate/nucleoside-diphosphate kinase: AK9.
3) UTP => CTP. ATP + UTP + Ammonia <=> ADP + Orthophosphate + CTP (R00571, EC 6.3.4.2). Catalysed by CTP synthase: CTPS2 (127553607), CTPS1 (127555532). Alternatively: ATP + UTP + L-Glutamine + H2O <=> ADP + Orthophosphate + CTP + L-Glutamate (R00573, EC 6.3.4.2). Catalysed by CTP synthase: CTPS2, CTPS1.
4) CTP <=> CDP. ATP + CDP <=> ADP + CTP (R00570, EC 2.7.4.6). Catalysed by nucleoside-diphosphate kinase: NME6, NME4, NME3, 127560046, 127560047, NME7, 127564258; adenylate/nucleoside-diphosphate kinase: AK9.

Adenine ribonucleotide biosynthesis, IMP => ADP,ATP (module M00049, complete in this genome)
1) IMP => N6-(1,2-Dicarboxyethyl)-AMP. Reaction R01135. No gene is listed for this step.
2) N6-(1,2-Dicarboxyethyl)-AMP => AMP. N6-(1,2-Dicarboxyethyl)-AMP <=> Fumarate + AMP (R01083, EC 4.3.2.2). Catalysed by adenylosuccinate lyase: ADSL (127538353).
3) AMP <=> ADP. ATP + AMP <=> 2 ADP (R00127, EC 2.7.4.3). Catalysed by adenylate kinase: AK7 (127549931), AK5 (127563121), AK4 (127563195); adenylate kinase: AK6 (127559093), 127559370; adenylate/nucleoside-diphosphate kinase: AK9. Alternatively: Nucleoside triphosphate + AMP <=> NDP + ADP (R00333, EC 2.7.4.10). Catalysed by nucleoside-triphosphate--adenylate kinase: AK3 (127555490).
4) ADP <=> ATP. ATP + NDP <=> ADP + Nucleoside triphosphate (R00331, EC 2.7.4.6). Catalysed by nucleoside-diphosphate kinase: NME6, NME4, NME3, 127560046, 127560047, NME7, 127564258; adenylate/nucleoside-diphosphate kinase: AK9.

Guanine ribonucleotide degradation, GMP => Urate (module M00959, complete in this genome)
1) GMP => Guanosine. GMP + H2O <=> Guanosine + Orthophosphate (R01227, EC 3.1.3.5). Catalysed by 5'-nucleotidase: 127541933, 127546299, NT5DC4, NT5C2, NT5C1A, NT5C, NT5M; 5'-nucleotidase: NT5E.
2) Guanosine <=> Guanine. Guanosine + Orthophosphate <=> Guanine + alpha-D-Ribose 1-phosphate (R02147, EC 2.4.2.1). Catalysed by purine-nucleoside phosphorylase: PNP; purine-nucleoside/S-methyl-5'-thioadenosine phosphorylase / adenosine deaminase: LACC1.
3) Guanine => Xanthine. Guanine + H2O <=> Xanthine + Ammonia (R01676, EC 3.5.4.3). Catalysed by guanine deaminase: GDA (127538388).
4) Xanthine => Urate. Reaction R02103 (XDH), as in step 7 of module M00958. Alternatively: Reaction R02107 (XDH), as in step 7 of module M00958.

Guanine ribonucleotide biosynthesis, IMP => GDP,GTP (module M00050, partly present)
1) IMP => Xanthosine 5'-phosphate. IMP + NAD+ + H2O <=> Xanthosine 5'-phosphate + NADH + H+ (R01130, EC 1.1.1.205). Catalysed by IMP dehydrogenase: IMPDH1 (127537882).
2) Xanthosine 5'-phosphate => GMP. ATP + Xanthosine 5'-phosphate + Ammonia <=> AMP + Diphosphate + GMP (R01230, EC 6.3.5.2). Catalysed by GMP synthase (glutamine-hydrolysing): GMPS (127552811). Alternatively: ATP + Xanthosine 5'-phosphate + L-Glutamine + H2O <=> AMP + Diphosphate + GMP + L-Glutamate (R01231, EC 6.3.5.2). Catalysed by GMP synthase (glutamine-hydrolysing): GMPS.
3) GMP <=> GDP. Reaction R00332. No gene is listed for this step.
4) GDP <=> GTP. ATP + GDP <=> ADP + GTP (R00330, EC 2.7.4.6). Catalysed by nucleoside-diphosphate kinase: NME6, NME4, NME3, 127560046, 127560047, NME7, 127564258; adenylate/nucleoside-diphosphate kinase: AK9.

Further reactions
  ADP => AMP. ADP + H2O <=> AMP + Orthophosphate (R00122, EC 3.6.1.5). Catalysed by apyrase: 127549065, ENTPD8 (127549100), ENTPD1 (127551728), ENTPD3 (127564636).
  Adenine <=> AMP. AMP + Diphosphate <=> Adenine + 5-Phospho-alpha-D-ribose 1-diphosphate (R00190, EC 2.4.2.7). Catalysed by adenine phosphoribosyltransferase: APRT (127547790).
  Hypoxanthine => IMP. IMP + Diphosphate <=> Hypoxanthine + 5-Phospho-alpha-D-ribose 1-diphosphate (R01132, EC 2.4.2.8). Catalysed by hypoxanthine phosphoribosyltransferase: 127538171, HPRT1 (127543659), 127545326, 127557400.
  GDP => GMP. GDP + H2O <=> GMP + Orthophosphate (R00328, EC 3.6.1.5, 3.6.1.6). Catalysed by apyrase: 127549065, ENTPD8, ENTPD1, ENTPD3; ectonucleoside triphosphate diphosphohydrolase 5/6: ENTPD6 (127548416), ENTPD5 (127549517); soluble calcium-activated nucleotidase 1: CANT1 (127560685); ectonucleoside triphosphate diphosphohydrolase 4: ENTPD4 (127547352).
  GMP => IMP. IMP + Ammonia + NADP+ <=> GMP + NADPH + H+ (R01134, EC 1.7.1.7). Catalysed by GMP reductase: GMPR2 (127551087).
  Deoxyguanosine => dGMP. ATP + Deoxyguanosine <=> ADP + dGMP (R01967, EC 2.7.1.113). Catalysed by deoxycitidine/deoxyadenosine/deoxyguanosine kinase: DCK (127540204); deoxyguanosine kinase: DGUOK (127547321).
  dGMP => Deoxyguanosine. dGMP + H2O <=> Deoxyguanosine + Orthophosphate (R01968, EC 3.1.3.5, 3.1.3.89). Catalysed by 5'-nucleotidase: 127541933, 127546299, NT5DC4, NT5C2, NT5C1A, NT5C, NT5M; 5'-deoxynucleotidase: HDDC2 (127562179); 5'-nucleotidase: NT5E.
  Deoxyguanosine <=> Guanine. Deoxyguanosine + Orthophosphate <=> Guanine + 2-Deoxy-D-ribose 1-phosphate (R01969, EC 2.4.2.1). Catalysed by purine-nucleoside phosphorylase: PNP.
  Guanine => GMP. GMP + Diphosphate <=> Guanine + 5-Phospho-alpha-D-ribose 1-diphosphate (R01229, EC 2.4.2.8). Catalysed by hypoxanthine phosphoribosyltransferase: 127538171, HPRT1, 127545326, 127557400.
  CDP => CMP. CDP + H2O <=> CMP + Orthophosphate (R00514, EC 3.6.1.5). Catalysed by apyrase: 127549065, ENTPD8, ENTPD1, ENTPD3.
  UMP => Uridine. UMP + H2O <=> Uridine + Orthophosphate (R00963, EC 3.1.3.5). Catalysed by 5'-nucleotidase: 127541933, 127546299, NT5DC4, NT5C2, NT5C1A, NT5C, NT5M; 5'-nucleotidase: NT5E.
  Uridine => UMP. ATP + Uridine <=> ADP + UMP (R00964, EC 2.7.1.48). Catalysed by uridine kinase: UCK1 (127550919), UCK2 (127562962).
  Uridine => UMP. GTP + Uridine <=> GDP + UMP (R00968, EC 2.7.1.48). Catalysed by uridine kinase: UCK1, UCK2.
  Uridine <=> Uracil. Uridine + Orthophosphate <=> Uracil + alpha-D-Ribose 1-phosphate (R01876, EC 2.4.2.3). Catalysed by uridine phosphorylase: UPP1 (127553592), UPP2 (127554636).
  CMP => Cytidine. CMP + H2O <=> Cytidine + Orthophosphate (R00511, EC 3.1.3.5, 3.1.3.91). Catalysed by 5'-nucleotidase: 127541933, 127546299, NT5DC4, NT5C2, NT5C1A, NT5C, NT5M; 5'-nucleotidase: NT5E; 7-methylguanosine nucleotidase: NT5C3B (127560144).
  Cytidine => CMP. ATP + Cytidine <=> ADP + CMP (R00513, EC 2.7.1.48). Catalysed by uridine kinase: UCK1, UCK2.
  CMP <=> CDP. ATP + CMP <=> ADP + CDP (R00512, EC 2.7.4.14). Catalysed by UMP-CMP kinase: CMPK1; UMP-CMP kinase 2, mitochondrial: CMPK2.
  Cytidine => CMP. GTP + Cytidine <=> GDP + CMP (R00517, EC 2.7.1.48). Catalysed by uridine kinase: UCK1, UCK2.
  Cytidine => Uridine. Cytidine + H2O <=> Uridine + Ammonia (R01878, EC 3.5.4.5). Catalysed by cytidine deaminase: CDA (127555764).
  dCTP => dCMP. dCTP + H2O <=> dCMP + Diphosphate (R01668, EC 3.6.1.12). Catalysed by dCTP diphosphatase: DCTPP1 (127563074).
  dCMP => dUMP. dCMP + H2O <=> dUMP + Ammonia (R01663, EC 3.5.4.12). Catalysed by dCMP deaminase: DCTD (127540220).
  dUMP => dUDP. ATP + dUMP <=> ADP + dUDP (R02098, EC 2.7.4.9). Catalysed by dTMP kinase: DTYMK.
  dUMP => Deoxyuridine. dUMP + H2O <=> Deoxyuridine + Orthophosphate (R02102, EC 3.1.3.5, 3.1.3.89). Catalysed by 5'-nucleotidase: 127541933, 127546299, NT5DC4, NT5C2, NT5C1A, NT5C, NT5M; 5'-deoxynucleotidase: HDDC2; 5'-nucleotidase: NT5E.
  Deoxyuridine => dUMP. ATP + Deoxyuridine <=> ADP + dUMP (R02099, EC 2.7.1.21). Catalysed by thymidine kinase: TK2 (127547949), TK1 (127560695).
  dCMP => Deoxycytidine. dCMP + H2O <=> Deoxycytidine + Orthophosphate (R01664, EC 3.1.3.5, 3.1.3.89). Catalysed by 5'-nucleotidase: 127541933, 127546299, NT5DC4, NT5C2, NT5C1A, NT5C, NT5M; 5'-deoxynucleotidase: HDDC2; 5'-nucleotidase: NT5E.
  Deoxycytidine => dCMP. ATP + Deoxycytidine <=> ADP + dCMP (R01666, EC 2.7.1.74). Catalysed by deoxycitidine/deoxyadenosine/deoxyguanosine kinase: DCK.
  dCMP <=> dCDP. ATP + dCMP <=> ADP + dCDP (R01665, EC 2.7.4.14). Catalysed by UMP-CMP kinase: CMPK1; UMP-CMP kinase 2, mitochondrial: CMPK2.
  Deoxycytidine => Deoxyuridine. Deoxycytidine + H2O <=> Deoxyuridine + Ammonia (R02485, EC 3.5.4.5). Catalysed by cytidine deaminase: CDA.
  dTMP => Thymidine. dTMP + H2O <=> Thymidine + Orthophosphate (R01569, EC 3.1.3.5, 3.1.3.89). Catalysed by 5'-nucleotidase: 127541933, 127546299, NT5DC4, NT5C2, NT5C1A, NT5C, NT5M; 5'-deoxynucleotidase: HDDC2; 5'-nucleotidase: NT5E.
  Thymidine => dTMP. ATP + Thymidine <=> ADP + dTMP (R01567, EC 2.7.1.21). Catalysed by thymidine kinase: TK2, TK1.
  Thymidine <=> Thymine. Thymidine + Orthophosphate <=> Thymine + 2-Deoxy-D-ribose 1-phosphate (R01570, EC 2.4.2.4). Catalysed by thymidine phosphorylase: TYMP (127538818).
  dTDP => dTMP. dTDP + H2O <=> dTMP + Orthophosphate (R02092, EC 3.6.1.5). Catalysed by apyrase: 127549065, ENTPD8, ENTPD1, ENTPD3.
  dTTP => dTDP. dTTP + H2O <=> dTDP + Orthophosphate (R02095, EC 3.6.1.5). Catalysed by apyrase: 127549065, ENTPD8, ENTPD1, ENTPD3.
  dTTP => dTMP. dTTP + H2O <=> dTMP + Diphosphate (R11323, EC 3.6.1.9, 3.6.1.-). Catalysed by ectonucleotide pyrophosphatase/phosphodiesterase family member 1/3: ENPP1 (127562211), ENPP3 (127562213); putative bifunctional nucleoside triphosphate pyrophosphatase / methyltransferase: ASMTL (127553683).
  Adenosine <=> AMP. ATP + Adenosine <=> ADP + AMP (R00185, EC 2.7.1.20). Catalysed by adenosine kinase: ADK (127551899).
  Adenosine <=> Adenine. Adenosine + Orthophosphate <=> Adenine + alpha-D-Ribose 1-phosphate (R01561, EC 2.4.2.1). Catalysed by purine-nucleoside phosphorylase: PNP; purine-nucleoside/S-methyl-5'-thioadenosine phosphorylase / adenosine deaminase: LACC1.
  Xanthine => Xanthosine 5'-phosphate. Xanthosine 5'-phosphate + Diphosphate <=> Xanthine + 5-Phospho-alpha-D-ribose 1-diphosphate (R02142, EC 2.4.2.8). Catalysed by hypoxanthine phosphoribosyltransferase: 127538171, HPRT1, 127545326, 127557400.
  Xanthosine 5'-phosphate => Xanthosine. Xanthosine 5'-phosphate + H2O <=> Xanthosine + Orthophosphate (R02719, EC 3.1.3.5). Catalysed by 5'-nucleotidase: 127541933, 127546299, NT5DC4, NT5C2, NT5C1A, NT5C, NT5M; 5'-nucleotidase: NT5E.
  Xanthosine <=> Xanthine. Xanthosine + Orthophosphate <=> Xanthine + alpha-D-Ribose 1-phosphate (R02297, EC 2.4.2.1). Catalysed by purine-nucleoside phosphorylase: PNP.
  ATP => ADP. ATP + H2O <=> ADP + Orthophosphate (R00086, EC 3.6.1.15, 3.6.1.5, 3.6.1.-). Catalysed by adenosinetriphosphatase: ENTPD2 (127549110); apyrase: 127549065, ENTPD8, ENTPD1, ENTPD3; nucleoside-triphosphatase: NTPCR (127559655).
  ATP => AMP. ATP + H2O <=> AMP + Diphosphate (R00087, EC 3.6.1.9). Catalysed by ectonucleotide pyrophosphatase/phosphodiesterase family member 1/3: ENPP1, ENPP3.
  GTP => GDP. GTP + H2O <=> GDP + Orthophosphate (R00335, EC 3.6.1.5). Catalysed by apyrase: 127549065, ENTPD8, ENTPD1, ENTPD3.
  GTP => GMP. GTP + H2O <=> GMP + Diphosphate (R00426, EC 3.6.1.9). Catalysed by ectonucleotide pyrophosphatase/phosphodiesterase family member 1/3: ENPP1, ENPP3.
  UTP => UDP. UTP + H2O <=> UDP + Orthophosphate (R00159, EC 3.6.1.5). Catalysed by apyrase: 127549065, ENTPD8, ENTPD1, ENTPD3.
  UTP => UMP. UTP + H2O <=> UMP + Diphosphate (R00662, EC 3.6.1.9, 3.6.1.-). Catalysed by ectonucleotide pyrophosphatase/phosphodiesterase family member 1/3: ENPP1, ENPP3; putative bifunctional nucleoside triphosphate pyrophosphatase / methyltransferase: ASMTL.
  CTP => CMP. CTP + H2O <=> CMP + Diphosphate (R00515, EC 3.6.1.9, 3.6.1.-). Catalysed by ectonucleotide pyrophosphatase/phosphodiesterase family member 1/3: ENPP1, ENPP3; putative bifunctional nucleoside triphosphate pyrophosphatase / methyltransferase: ASMTL.
  CTP => CDP. CTP + H2O <=> CDP + Orthophosphate (R00569, EC 3.6.1.5). Catalysed by apyrase: 127549065, ENTPD8, ENTPD1, ENTPD3.
  XTP => Xanthosine 5'-phosphate. XTP + H2O <=> Xanthosine 5'-phosphate + Diphosphate (R02720, EC 3.6.1.66). Catalysed by XTP/dITP diphosphohydrolase: ITPA (127539627).
  dIDP <=> dITP. ATP + dIDP <=> ADP + dITP (R03530, EC 2.7.4.6). Catalysed by nucleoside-diphosphate kinase: NME6, NME4, NME3, 127560046, 127560047, NME7, 127564258; adenylate/nucleoside-diphosphate kinase: AK9.
  dITP => 2'-Deoxyinosine 5'-phosphate. dITP + H2O <=> 2'-Deoxyinosine 5'-phosphate + Diphosphate (R03531, EC 3.6.1.66). Catalysed by XTP/dITP diphosphohydrolase: ITPA.
  2'-Deoxyinosine 5'-phosphate => Deoxyinosine. 2'-Deoxyinosine 5'-phosphate + H2O <=> Deoxyinosine + Orthophosphate (R12958, EC 3.1.3.5, 3.1.3.89). Catalysed by 5'-nucleotidase: 127541933, 127546299, NT5DC4, NT5C2, NT5C1A, NT5C, NT5M; 5'-deoxynucleotidase: HDDC2; 5'-nucleotidase: NT5E.
  Deoxyinosine <=> Hypoxanthine. Deoxyinosine + Orthophosphate <=> Hypoxanthine + 2-Deoxy-D-ribose 1-phosphate (R02748, EC 2.4.2.1). Catalysed by purine-nucleoside phosphorylase: PNP.
  dIDP => 2'-Deoxyinosine 5'-phosphate. dIDP + H2O <=> 2'-Deoxyinosine 5'-phosphate + Orthophosphate (R10235, EC 3.6.1.64). Catalysed by U8 snoRNA-decapping enzyme: NUDT16 (127542371).
  ITP => IDP. ITP + H2O <=> IDP + Orthophosphate (R00719, EC 3.6.1.5). Catalysed by apyrase: 127549065, ENTPD8, ENTPD1, ENTPD3.
  IDP <=> ITP. ATP + IDP <=> ADP + ITP (R00722, EC 2.7.4.6). Catalysed by nucleoside-diphosphate kinase: NME6, NME4, NME3, 127560046, 127560047, NME7, 127564258; adenylate/nucleoside-diphosphate kinase: AK9.
  IDP => IMP. IDP + H2O <=> IMP + Orthophosphate (R00961, EC 3.6.1.5, 3.6.1.6, 3.6.1.64). Catalysed by apyrase: 127549065, ENTPD8, ENTPD1, ENTPD3; ectonucleoside triphosphate diphosphohydrolase 5/6: ENTPD6, ENTPD5; soluble calcium-activated nucleotidase 1: CANT1; ectonucleoside triphosphate diphosphohydrolase 4: ENTPD4; U8 snoRNA-decapping enzyme: NUDT16.
  dAMP <=> dADP. ATP + dAMP <=> ADP + dADP (R01547, EC 2.7.4.3). Catalysed by adenylate kinase: AK7, AK5, AK4; adenylate kinase: AK6, 127559370; adenylate/nucleoside-diphosphate kinase: AK9.
  dAMP => Deoxyadenosine. dAMP + H2O <=> Deoxyadenosine + Orthophosphate (R02088, EC 3.1.3.5, 3.1.3.89). Catalysed by 5'-nucleotidase: 127541933, 127546299, NT5DC4, NT5C2, NT5C1A, NT5C, NT5M; 5'-deoxynucleotidase: HDDC2; 5'-nucleotidase: NT5E.
  Deoxyadenosine => dAMP. ATP + Deoxyadenosine <=> ADP + dAMP (R02089, EC 2.7.1.76). Catalysed by deoxycitidine/deoxyadenosine/deoxyguanosine kinase: DCK.
  Deoxyadenosine => Deoxyinosine. Deoxyadenosine + H2O <=> Deoxyinosine + Ammonia (R02556, EC 3.5.4.4). Catalysed by adenosine deaminase: ADA; adenosine deaminase CECR1: ADA2.
  Deoxyadenosine <=> Adenine. Deoxyadenosine + Orthophosphate <=> Adenine + 2-Deoxy-D-ribose 1-phosphate (R02557, EC 2.4.2.1). Catalysed by purine-nucleoside phosphorylase: PNP.

Modules complete in this genome
  Adenine ribonucleotide biosynthesis, IMP => ADP,ATP (M00049)
  Pyrimidine ribonucleotide biosynthesis, UMP => UDP/UTP,CDP/CTP (M00052)
  Deoxyribonucleotide biosynthesis, ADP/GDP/CDP/UDP => dATP/dGTP/dCTP/dUTP (M00053)
  Pyrimidine deoxyribonucleotide biosynthesis, UDP => dTTP (M00938)
  Guanine ribonucleotide degradation, GMP => Urate (M00959)
  Adenine ribonucleotide degradation, AMP => Urate (M00958)
